Terpenoid backbone biosynthesis in an organism or community that the file does not name
Subsystem of Veillonella_4 (cgj-tang/MAMBO_MCMC_run), a genome-scale metabolic model of an organism or community that the file does not name. It holds 12 reactions and 6 genes.
The model file names no subsystems; reactions are grouped by the subsystem or pathway that their identifiers have in BiGG, VMH, KEGG or MetaCyc, so a group may be only a fragment of its pathway.

1. isopentenyl-diphosphate:NAD(P)+ oxidoreductase (rxn04113_c0), EC 1.17.1.2
   NADPH + H+ + 1-Hydroxy-2-methyl-2-butenyl 4-diphosphate → H2O + NADP + Isopentenyldiphosphate  (cytosol_0)
   Genes: kb|g.1737.peg.1574

2. trans,trans-Farnesyl-diphosphate:isopentenyl-diphosphate (rxn01486_c0), EC 2.5.1.29
   Isopentenyldiphosphate + Farnesyldiphosphate ⇌ PPi + Geranylgeranyl diphosphate  (cytosol_0)
   Genes: (kb|g.1737.peg.1219) or (kb|g.1737.peg.1219)

3. Geranyl-diphosphate:isopentenyl-diphosphate geranyltrans-transferase (rxn01466_c0), EC 2.5.1.10
   Isopentenyldiphosphate + Geranyldiphosphate → PPi + Farnesyldiphosphate  (cytosol_0)
   Genes: (kb|g.1737.peg.1219) and (kb|g.1737.peg.1219) and (kb|g.1737.peg.1219) and unknown gene

4. Undecaprenyl diphosphate synthase (rxn09345_c0), EC 2.5.1.31
   8 Isopentenyldiphosphate + Farnesyldiphosphate → 8 PPi + Bactoprenyl diphosphate  (cytosol_0)
   Genes: unknown gene

5. Dimethylallyl-diphosphate:isopentenyl-diphosphate (rxn01213_c0), EC 2.5.1.1
   Isopentenyldiphosphate + DMAPP → PPi + Geranyldiphosphate  (cytosol_0)
   Genes: (kb|g.1737.peg.1219) and (kb|g.1737.peg.1219) and (kb|g.1737.peg.1219) and unknown gene

6. dimethyallyl diphosphate:NADP+ oxidoreductase (rxn04996_c0), EC 1.17.1.2
   NADPH + H+ + 1-Hydroxy-2-methyl-2-butenyl 4-diphosphate → H2O + NADP + DMAPP  (cytosol_0)
   Genes: kb|g.1737.peg.1574

7. 1-Deoxy-D-xylulose-5-phosphate isomeroreductase (rxn03958_c0), EC 1.1.1.267
   NADP + 2-C-methyl-D-erythritol4-phosphate ⇌ NADPH + H+ + 1-deoxy-D-xylulose5-phosphate  (cytosol_0)
   Genes: kb|g.1737.peg.1245

8. 1-hydroxy-2-methyl-2-(E)-butenyl 4-diphosphate reductase (ipdp) (rxn08756_c0), EC 1.17.1.2
   NADH + H+ + 1-Hydroxy-2-methyl-2-butenyl 4-diphosphate → H2O + NAD + Isopentenyldiphosphate  (cytosol_0)
   Genes: kb|g.1737.peg.1574

9. 1-hydroxy-2-methyl-2-(E)-butenyl 4-diphosphate reductase (dmpp) (rxn08352_c0), EC 1.17.1.2
   NADH + H+ + 1-Hydroxy-2-methyl-2-butenyl 4-diphosphate → H2O + NAD + DMAPP  (cytosol_0)
   Genes: kb|g.1737.peg.1574

10. CTP: 2-C-Methyl-D-erythritol 4-phosphate cytidylyltransferase (rxn03907_c0), EC 2.7.7.60
   CTP + 2-C-methyl-D-erythritol4-phosphate ⇌ PPi + 4--cytidine5-diphospho-2-C-methyl-D-erythritol  (cytosol_0)
   Genes: (kb|g.1737.peg.1524) or (kb|g.1737.peg.1442)

11. ATP: 4-(Cytidine 5'-diphospho)-2-C-methyl-D-erythritol (rxn03908_c0), EC 2.7.1.148
   ATP + 4--cytidine5-diphospho-2-C-methyl-D-erythritol ⇌ ADP + 2-phospho-4--cytidine5-diphospho-2-C-methyl-D-erythritol  (cytosol_0)
   Genes: kb|g.1737.peg.732

12. 2-Phospho-4-(cytidine 5'-diphospho)-2-C-methyl-D-erythritol (rxn03910_c0), EC 4.6.1.12
   2-phospho-4--cytidine5-diphospho-2-C-methyl-D-erythritol → CMP + 2-C-methyl-D-erythritol2-4-cyclodiphosphate  (cytosol_0)
   Genes: unknown gene

Genes: kb|g.1737.peg.1219, kb|g.1737.peg.732, kb|g.1737.peg.1574, kb|g.1737.peg.1245, kb|g.1737.peg.1524, kb|g.1737.peg.1442